Path2Models BMID000000140974: Cyanoamino acid metabolism
Organism: Nitrosomonas eutropha (strain C91)
12 reactions and 15 genes.
The model assigns no subsystems; reactions are grouped by the KEGG pathway of their KEGG reaction, so a group may be only a fragment of its pathway. Arrows are two-way because the pipeline did not curate directions.

reaction | equation | compartment | EC | gene rule | PMID
MNXR2619_i: 5,10-Methylenetetrahydrofolate:glycine hydroxymethyltransferase | (6R)-5,10-methylenetetrahydrofolate + H2O + glycine <=> L-serine + (6S)-5,6,7,8-tetrahydrofolate | intracellular | 2.1.2.1 | Neut_1552 or Neut_1955 or MetaCyc_GHT6_1581_MONOMER | -
MNXR35865_i: alpha-Aminopropiononitrile aminohydrolase | H(+) + 2 H2O + alpha-aminopropionitrile <=> NH4(+) + alanine | intracellular | 3.5.5.1 | Neut_1264 | -
MNXR59296_i: gamma-Amino-gamma-cyanobutanoate aminohydrolase | 2 H2O + gamma-Amino-gamma-cyanobutanoate <=> NH4(+) + glutamate(1-) | intracellular | 3.5.5.1 | Neut_1264 | -
MNXR844_i: L-aspartate:ammonia ligase (AMP-forming) | H(+) + diphosphate(3-) + AMP + L-asparagine zwitterion <=> NH4(+) + ATP + L-aspartate(1-) | intracellular | 6.3.1.1, 6.3.5.4 | Neut_0901 or Neut_1419 or Neut_1735 or MetaCyc_GHT6_928_MONOMER or MetaCyc_GHT6_919_MONOMER or MetaCyc_GHT6_1446_MONOMER or MetaCyc_GHT6_1769_MONOMER | -
MNXR842_i: L-Asparagine amidohydrolase | NH4(+) + L-aspartate(1-) <=> L-asparagine zwitterion + H2O | intracellular | 3.5.1.1, 3.5.1.38, 3.5.5.4 | Neut_0901 or Neut_1419 or Neut_1735 | -
MNXR41383_i: (5-Glutamyl)-peptide:amino-acid 5-glutamyltransferase | H2O + gamma-Glutamyl-beta-cyanoalanine <=> H(+) + 3-cyano-L-alaninate + L-glutamate | intracellular | 2.3.2.2 | Neut_1843 | -
MNXR59575_i: gamma-Glutamyl-beta-aminopropiononitrile amidohydrolase | H2O + gamma-glutamyl-beta-aminopropiononitrile <=> β-aminopropionitrile + L-glutamate | intracellular | 2.3.2.2 | Neut_1843 | -
MNXR22682_i: RXN-5341.c | H2O + linamarin <=> beta-D-glucose + 2-hydroxy-2-methylpropanenitrile | intracellular | 3.2.1.21 | Neut_0879 or MetaCyc_GHT6_896_MONOMER or MetaCyc_GHT6_897_MONOMER | -
MNXR23958_i: RXN-9674.c | beta-D-glucose + (2R)-2-hydroxy-2-methylbutanenitrile <=> lotaustralin + H2O | intracellular | 3.2.1.21 | Neut_0879 or MetaCyc_GHT6_896_MONOMER or MetaCyc_GHT6_897_MONOMER | -
MNXR12066_i: RXN-9588.c | H2O + dhurrin <=> beta-D-glucose + (S)-4-hydroxymandelonitrile | intracellular | 3.2.1.-, 3.2.1.21 | Neut_0879 | -
MNXR8496_i: amygdalin beta-glucosidase | H2O + (R)-amygdalin <=> (R)-prunasin + D-glucopyranose | intracellular | 3.2.1.117, 3.2.1.21 | Neut_0879 | -
MNXR8497_i: (R)-Prunasin beta-D-glucohydrolase | H2O + (R)-prunasin <=> mandelonitrile + D-glucopyranose | intracellular | 3.2.1.118, 3.2.1.21 | Neut_0879 | -